Ubiquinone and other terpenoid-quinone biosynthesis in an organism or community that the file does not name
Subsystem of Pseudomonas_E_qingdaonensis_S5_bc5_testmultiplegenomes (TheMEMOLab/SalmonMicrobialGenomeAtlas_SMGA), a genome-scale metabolic model of an organism or community that the file does not name. It holds 15 reactions and 30 genes.
The model file names no subsystems; reactions are grouped by the subsystem or pathway that their identifiers have in BiGG, VMH, KEGG or MetaCyc, so a group may be only a fragment of its pathway.

1. L tyrosine 2 oxoglutarate aminotransferase (R_rxn00527), EC 2.6.1.1, 2.6.1.5, 2.6.1.57
   2-Oxoglutarate + L-Tyrosine <=> L-Glutamate + 3-(4-Hydroxyphenyl)pyruvate  (cytosol)
   Genes: (Pseudomonas_E_qingdaonensis_S5_bc5__testmultiplegenomes.RAST.CDS.3325 or Pseudomonas_E_qingdaonensis_S5_bc5__testmultiplegenomes.RAST.CDS.830 or Pseudomonas_E_qingdaonensis_S5_bc5__testmultiplegenomes.RAST.CDS.3324) or (Pseudomonas_E_qingdaonensis_S5_bc5__testmultiplegenomes.RAST.CDS.2219 or Pseudomonas_E_qingdaonensis_S5_bc5__testmultiplegenomes.RAST.CDS.3324 or Pseudomonas_E_qingdaonensis_S5_bc5__testmultiplegenomes.RAST.CDS.3325) or (Pseudomonas_E_qingdaonensis_S5_bc5__testmultiplegenomes.RAST.CDS.3324 or Pseudomonas_E_qingdaonensis_S5_bc5__testmultiplegenomes.RAST.CDS.2219 or Pseudomonas_E_qingdaonensis_S5_bc5__testmultiplegenomes.RAST.CDS.3325) or (Pseudomonas_E_qingdaonensis_S5_bc5__testmultiplegenomes.RAST.CDS.2317 or Pseudomonas_E_qingdaonensis_S5_bc5__testmultiplegenomes.RAST.CDS.2414 or Pseudomonas_E_qingdaonensis_S5_bc5__testmultiplegenomes.RAST.CDS.1696 or Pseudomonas_E_qingdaonensis_S5_bc5__testmultiplegenomes.RAST.CDS.741 or Pseudomonas_E_qingdaonensis_S5_bc5__testmultiplegenomes.RAST.CDS.3023 or Pseudomonas_E_qingdaonensis_S5_bc5__testmultiplegenomes.RAST.CDS.5463 or Pseudomonas_E_qingdaonensis_S5_bc5__testmultiplegenomes.RAST.CDS.1485 or Pseudomonas_E_qingdaonensis_S5_bc5__testmultiplegenomes.RAST.CDS.1620 or Pseudomonas_E_qingdaonensis_S5_bc5__testmultiplegenomes.RAST.CDS.1492 or Pseudomonas_E_qingdaonensis_S5_bc5__testmultiplegenomes.RAST.CDS.1621 or Pseudomonas_E_qingdaonensis_S5_bc5__testmultiplegenomes.RAST.CDS.3024 or Pseudomonas_E_qingdaonensis_S5_bc5__testmultiplegenomes.RAST.CDS.2316 or Pseudomonas_E_qingdaonensis_S5_bc5__testmultiplegenomes.RAST.CDS.5116 or Pseudomonas_E_qingdaonensis_S5_bc5__testmultiplegenomes.RAST.CDS.2443 or Pseudomonas_E_qingdaonensis_S5_bc5__testmultiplegenomes.RAST.CDS.2318 or Pseudomonas_E_qingdaonensis_S5_bc5__testmultiplegenomes.RAST.CDS.830 or Pseudomonas_E_qingdaonensis_S5_bc5__testmultiplegenomes.RAST.CDS.5115) or Pseudomonas_E_qingdaonensis_S5_bc5__testmultiplegenomes.RAST.CDS.232

2. 4 Hydroxyphenylpyruvate oxygen oxidoreductase hydroxylating decarboxylating (R_rxn01827), EC 1.13.11.27
   O2 + 3-(4-Hydroxyphenyl)pyruvate => CO2 + Homogentisate  (cytosol)
   Genes: Pseudomonas_E_qingdaonensis_S5_bc5__testmultiplegenomes.RAST.CDS.6103 or Pseudomonas_E_qingdaonensis_S5_bc5__testmultiplegenomes.RAST.CDS.2475

3. chorismate pyruvate lyase 4 hydroxybenzoate forming (R_rxn00966), EC 4.1.3.40
   Chorismate => Pyruvate + 4-Hydroxybenzoate  (cytosol)
   Genes: Pseudomonas_E_qingdaonensis_S5_bc5__testmultiplegenomes.RAST.CDS.5086

4. all trans octaprenyl diphosphate 4 hydroxybenzoate 3 octaprenyltransferase (R_rxn03893), EC 2.5.1.-, 2.5.1.39
   4-Hydroxybenzoate + All-trans-Octaprenyl diphosphate => H+ + Diphosphate + 3-Octaprenyl-4-hydroxybenzoate  (cytosol)
   Genes: Pseudomonas_E_qingdaonensis_S5_bc5__testmultiplegenomes.RAST.CDS.5087

5. 3 octaprenyl 4 hydroxybenzoate carboxy lyase (R_rxn03393), EC 4.1.1.-
   H+ + 3-Octaprenyl-4-hydroxybenzoate => CO2 + 2-Octaprenylphenol  (cytosol)
   Genes: Pseudomonas_E_qingdaonensis_S5_bc5__testmultiplegenomes.RAST.CDS.4941

6. R04987 (R_rxn03394), EC 1.14.13.-
   H+ + O2 + Nicotinamide adenine dinucleotide phosphate - reduced + 2-Octaprenylphenol => H2O + Nicotinamide adenine dinucleotide phosphate + 2-Octaprenyl-6-hydroxyphenol  (cytosol)
   Genes: Pseudomonas_E_qingdaonensis_S5_bc5__testmultiplegenomes.RAST.CDS.6201 or Pseudomonas_E_qingdaonensis_S5_bc5__testmultiplegenomes.RAST.CDS.4919

7. S adenosyl L methionine 3 all trans octaprenylbenzene 1 2 diol 2 O methyltransferase (R_rxn03395), EC 2.1.1.222
   S-Adenosyl-L-methionine + 2-Octaprenyl-6-hydroxyphenol <=> H+ + S-Adenosyl-L-homocysteine + 2-Octaprenyl-6-methoxyphenol  (cytosol)
   Genes: Pseudomonas_E_qingdaonensis_S5_bc5__testmultiplegenomes.RAST.CDS.3483 or Pseudomonas_E_qingdaonensis_S5_bc5__testmultiplegenomes.RAST.CDS.3483

8. R04989 (R_rxn03396), EC 1.14.13.-
   O2 + Nicotinamide adenine dinucleotide phosphate - reduced + 2-Octaprenyl-6-methoxyphenol => H2O + H+ + Nicotinamide adenine dinucleotide phosphate + 2-Octaprenyl-6-methoxy-1,4-benzoquinone  (cytosol)
   Genes: Pseudomonas_E_qingdaonensis_S5_bc5__testmultiplegenomes.RAST.CDS.4920

9. R_rxn03397, EC 2.1.1.201
   S-Adenosyl-L-methionine + 2-Octaprenyl-6-methoxy-1,4-benzoquinone => H+ + S-Adenosyl-L-homocysteine + 2-Octaprenyl-3-methyl-6-methoxy-1,4-benzoquinone  (cytosol)
   Genes: unknown gene

10. 2 Octaprenyl 3 methyl 6 methoxy 1 4 benzoquinone NADPH2 oxygen oxidoreductase (R_rxn04139), EC 1.14.13.-
   H+ + O2 + Nicotinamide adenine dinucleotide phosphate - reduced + 2-Octaprenyl-3-methyl-6-methoxy-1,4-benzoquinone => H2O + Nicotinamide adenine dinucleotide phosphate + ocmhmxbq  (cytosol)
   Genes: unknown gene

11. R05614 (R_rxn11946), EC 2.1.1.64
   S-Adenosyl-L-methionine + ocmhmxbq <=> H+ + S-Adenosyl-L-homocysteine + Ubiquinone-8  (cytosol)
   Genes: Pseudomonas_E_qingdaonensis_S5_bc5__testmultiplegenomes.RAST.CDS.3483 or Pseudomonas_E_qingdaonensis_S5_bc5__testmultiplegenomes.RAST.CDS.3483

12. solanesyl diphosphate 4 hydroxybenzoate nonaprenyltransferase (R_rxn05034), EC 2.5.1.39
   4-Hydroxybenzoate + atnodp => H+ + Diphosphate + nprnlhb  (cytosol)
   Genes: Pseudomonas_E_qingdaonensis_S5_bc5__testmultiplegenomes.RAST.CDS.5087

13. chorismate hydroxymutase (R_rxn01258), EC 5.4.4.2, 5.4.99.6
   Chorismate => Isochorismate  (cytosol)
   Genes: unknown gene

14. 1R 6R 6 hydroxy 2 succinylcyclohexa 2 4 diene 1 carboxylate hydrolyase 2 succinylbenzoate forming (R_rxn02832), EC 4.2.1.113
   2-Succinyl-6-hydroxy-2,4-cyclohexadiene-1-carboxylate => H2O + O-Succinylbenzoate  (cytosol)
   Genes: unknown gene

15. O Succinylbenzoate CoA ligase AMP forming (R_rxn02831), EC 6.2.1.26
   ATP + Coenzyme A + O-Succinylbenzoate => H+ + Diphosphate + AMP + O-Succinylbenzoyl-CoA  (cytosol)
   Genes: unknown gene